One subsystem of 2702.453 (emmamglass/bacterialvaginosis_interactions), a genome-scale metabolic model of Gardnerella vaginalis: 3 reactions and 3 genes.
The model file names no subsystems; reactions are grouped by the subsystem or pathway that their identifiers have in BiGG, VMH, KEGG or MetaCyc, so a group may be only a fragment of its pathway.
Identifiers like gva:HMPREF0424_1100 are KEGG genes, often of other species, which seem to stand in for this genome's matching genes.

1. UDP-N-acetylmuramate:L-alanine ligase (ADP-forming), EC 6.3.2.8
   UDP-MurNAc + ATP + L-Alanine => ADP + Phosphate + H+ + UDP-N-acetylmuramoyl-L-alanine  (cytosol)
   Genes: gva:HMPREF0424_1100

2. UDP-N-acetylmuramoyl-L-alanine:D-glutamate ligase(ADP-forming), EC 6.3.2.9
   UDP-N-acetylmuramoyl-L-alanine + D-Glutamate + ATP => UDP-N-acetylmuramoyl-L-alanyl-D-glutamate + ADP + Phosphate + H+  (cytosol)
   Genes: gva:HMPREF0424_1103

3. Glutamate Racemase, EC 5.1.1.3
   L-Glutamate <=> D-Glutamate  (cytosol)
   Genes: gva:HMPREF0424_0440

Subsystem: D-Glutamine and D-glutamate metabolism